Cardiolipin Biosynthesis CL(13:0/13:0/i-16:0/i-17:0) (SMP0665913)

Organism: Rattus norvegicus
Category: Metabolite Pathway / Metabolic
Propagated by homology from SMP0225412

Summary:
Cardiolipin (CL) is an important component of the inner mitochondrial membrane where it constitutes about 20% of the total lipid composition. It is essential for the optimal function of numerous enzymes that are involved in mitochondrial energy metabolism (Wikipedia). Cardiolipin biosynthesis occurs mainly in the mitochondria, but there also exists an alternative synthesis route for CDP-diacylglycerol that takes place in the endoplasmic reticulum. This second route may supplement this pathway. All membrane-localized enzymes are coloured dark green in the image. First, dihydroxyacetone phosphate (or glycerone phosphate) from glycolysis is used by the cytosolic enzyme glycerol-3-phosphate dehydrogenase [NAD(+)] to synthesize sn-glycerol 3-phosphate. Second, the mitochondrial outer membrane enzyme glycerol-3-phosphate acyltransferase esterifies an acyl-group to the sn-1 position of sn-glycerol 3-phosphate to form 1-acyl-sn-glycerol 3-phosphate (lysophosphatidic acid or LPA). Third, the enzyme 1-acyl-sn-glycerol-3-phosphate acyltransferase converts LPA into phosphatidic acid (PA or 1,2-diacyl-sn-glycerol 3-phosphate) by esterifying an acyl-group to the sn-2 position of the glycerol backbone. PA is then transferred to the inner mitochondrial membrane to continue cardiolipin synthesis. Fourth, magnesium-dependent phosphatidate cytidylyltransferase catalyzes the conversion of PA into CDP-diacylglycerol. Fifth, CDP-diacylglycerol--glycerol-3-phosphate 3-phosphatidyltransferase synthesizes phosphatidylglycerophosphate (PGP). Sixth, phosphatidylglycerophosphatase and protein-tyrosine phosphatase dephosphorylates PGP to form phosphatidylglycerol (PG). Last, cardiolipin synthase catalyzes the synthesis of cardiolipin by transferring a phosphatidyl group from a second CDP-diacylglycerol to PG. It requires a divalent metal cation cofactor.

References:
PMID 15057822, PMID 22673903, PMID 15489334, PMID 15632090